One subsystem of AGORA2 Streptococcus anginosus CCUG 39159, a genome-scale metabolic model of Streptococcus anginosus CCUG 39159, version 2.01: 18 reactions and 32 genes.

- Acetate + ATP <=> Acetyl phosphate + ADP in the cytosol. acetate kinase (EC 2.7.2.1), encoded by HMPREF1043_RS04120 or WP_003035323.1.
- Acetyl-CoA + phosphate <=> Acetyl phosphate + CoA in the cytosol. phosphotransacetylase (EC 2.3.1.8), encoded by HMPREF1043_RS00240 or WP_003033320.1.
- (R)-Acetoin <=> (S)-Acetoin in the cytosol. (R)-Acetoin racemase, encoded by WP_003036590.1 or HMPREF1043_RS06505.
- D-Glyceraldehyde + H+ + NADH <=> Glycerol + NAD+ in the cytosol. alcohol dehydrogenase (glycerol) (EC 1.1.1.1), encoded by HMPREF1043_RS07640 or HMPREF1043_RS06680 or HMPREF1043_RS01085.
- L-lactate => Acetaldehyde + Formate in the cytosol. S lactate acetaldehyde lyase formate forming, encoded by HMPREF1043_RS07000.
- Acetaldehyde + CoA + NAD+ <=> Acetyl-CoA + H+ + NADH in the cytosol. acetaldehyde dehydrogenase (acetylating) (EC 1.2.1.10), encoded by HMPREF1043_RS07640.
- Acetyl-CoA + Carboxybiotin-carboxyl-carrier protein => Holocarboxylase (biotin covalent bound to Lys residue of apoC) + Malonyl-CoA in the cytosol. Acetyl-CoA:carbon-dioxide ligase (ADP-forming) (EC 6.4.1.2), encoded by HMPREF1043_RS01045 and HMPREF1043_RS01050.
- 2 Ferricytochrome c + L-lactate => 2 Ferrocytochrome C + 2 H+ + Pyruvate in the cytosol. L-Lactate dehydrogenase, irreversible, encoded by HMPREF1043_RS05975 or WP_003024429.1 or HMPREF1043_RS06790.
- 2-Oxobutanoate + H+ + Pyruvate => (S)-2-Aceto-2-hydroxybutanoate + CO2 in the cytosol. 2-aceto-2-hydroxybutanoate synthase (EC 2.2.1.6), encoded by WP_003037408.1.
- CoA + Pyruvate => Acetyl-CoA + Formate in the cytosol. pyruvate formate lyase (EC 2.3.1.54), encoded by (HMPREF1043_RS01715 or HMPREF1043_RS05810) or (HMPREF1043_RS01470 or HMPREF1043_RS05780).
- H+ + O2 + phosphate + Pyruvate => Acetyl phosphate + CO2 + Hydrogen peroxide in the cytosol. pyruvate oxidase (EC 1.2.3.3), encoded by WP_003037777.1 or HMPREF1043_RS09005.
- L-lactate + Ubiquinone-8 => Pyruvate + Ubiquinol-8 in the cytosol. L-Lactate dehydrogenase (ubiquinone) (EC 1.1.2.3), encoded by HMPREF1043_RS05975 or WP_003024429.1 or HMPREF1043_RS06790.
- L-lactate + Menaquinone 8 => Menaquinol 8 + Pyruvate in the cytosol. L-Lactate dehydrogenase (menaquinone) (EC 1.1.2.3), encoded by HMPREF1043_RS06790 or HMPREF1043_RS05975 or WP_003024429.1.
- H+ + Oxaloacetate + phosphate <=> CO2 + H2O + Phosphoenolpyruvate in the cytosol. phosphoenolpyruvate carboxylase, reversible (EC 4.1.1.31), encoded by HMPREF1043_RS05870 or WP_003036032.1.
- glycerone + Phosphoenolpyruvate => Dihydroxyacetone phosphate + Pyruvate in the cytosol. Dihydroxyacetone phosphotransferase (EC 2.7.1.121), encoded by HMPREF1043_RS07735 or HMPREF1043_RS07735 or HMPREF1043_RS07740 or HMPREF1043_RS07745.
- Acetate + Diphosphate => Acetyl phosphate + phosphate in the cytosol. Pyrophosphate:acetate phosphotransferase, encoded by WP_003037454.1 or HMPREF1043_RS08705.
- H2O + (R)-S-lactoylglutathionate(1-) => Reduced glutathione + H+ + D-lactate in the cytosol. Hydroxyacylglutathione Hydrolase (EC 3.1.2.6), encoded by HMPREF1043_RS08520.
- Reduced glutathione + methylglyoxal => (R)-S-lactoylglutathionate(1-) in the cytosol. Lactoylglutathione Lyase (EC 4.4.1.5), encoded by WP_003034949.1 or HMPREF1043_RS03535.

Subsystem: Pyruvate metabolism